One subsystem of SRR9220605.asm1 (Gibbons-Lab/2021_microbiome_course_data), a genome-scale metabolic model of an organism or community that the file does not name: 8 reactions and 3 genes.
The model file names no subsystems; reactions are grouped by the subsystem or pathway that their identifiers have in BiGG, VMH, KEGG or MetaCyc, so a group may be only a fragment of its pathway.

1. FMN dependent monooxygenase  ethanesulfonate
   Ethanesulfonate + Flavin mononucleotide reduced C17H21N4O9P + O2 => Acetaldehyde + FMN C17H19N4O9P + H2O + H+ + Sulfite  (cytosol)
   Genes: k141_388_51

2. Sulfite reductase  NADPH2, EC 1.8.1.2
   3 H2O + Hydrogen sulfide + 3 Nicotinamide adenine dinucleotide phosphate <=> 5 H+ + 3 Nicotinamide adenine dinucleotide phosphate - reduced + Sulfite  (cytosol)
   Genes: k141_93_112 or k141_93_113

3. FMN dependent monooxygenase  butanesulfonate
   Butanesulfonate + Flavin mononucleotide reduced C17H21N4O9P + O2 => Butanal + FMN C17H19N4O9P + H2O + H+ + Sulfite  (cytosol)
   Genes: k141_388_51

4. FMN dependent monooxygenase  hexanesulfonate
   Flavin mononucleotide reduced C17H21N4O9P + Hexanesulfonate + O2 => FMN C17H19N4O9P + H2O + H+ + Hexanal + Sulfite  (cytosol)
   Genes: k141_388_51

5. FMN dependent monooxygenase  taurine
   Flavin mononucleotide reduced C17H21N4O9P + O2 + Taurine => Aminoacetaldehyde C2H5NO + FMN C17H19N4O9P + H2O + H+ + Sulfite  (cytosol)
   Genes: k141_388_51

6. FMN dependent monooxygenase  sulfoacetate
   Flavin mononucleotide reduced C17H21N4O9P + O2 + Sulfoacetate => FMN C17H19N4O9P + Glyoxylate + H2O + H+ + Sulfite  (cytosol)
   Genes: k141_388_51

7. FMN dependent monooxygenase  isethionate
   Flavin mononucleotide reduced C17H21N4O9P + Isethionate + O2 => FMN C17H19N4O9P + Glycolaldehyde + H2O + H+ + Sulfite  (cytosol)
   Genes: k141_388_51

8. FmnRD dependent monooxygenase  methanesulfonate
   Flavin mononucleotide reduced C17H21N4O9P + Methanesulfonate + O2 => Formaldehyde + FMN C17H19N4O9P + H2O + H+ + Sulfite  (cytosol)
   Genes: k141_388_51

Genes: k141_388_51, k141_93_112, k141_93_113

Subsystem: Phosphate and sulfur